# Cardiolipin Biosynthesis CL(i-13:0/i-19:0/i-12:0/i-16:0) (SMP0059297, PW060236)

Organism: Homo sapiens
Category: Disease

## Summary
Cardiolipin (CL) is an important component of the inner mitochondrial membrane where it constitutes about 20% of the total lipid composition. It is essential for the optimal function of numerous enzymes that are involved in mitochondrial energy metabolism. (Wikipedia) Cardiolipin biosynthesis occurs mainly in the mitochondria, but there also exists an alternative synthesis route for CDP-diacylglycerol that takes place in the endoplasmic reticulum. This second route may supplement this pathway. All membrane-localized enzymes are coloured dark green in the image. First, dihydroxyacetone phosphate (or glycerone phosphate) from glycolysis is used by the cytosolic enzyme glycerol-3-phosphate dehydrogenase [NAD(+)] to synthesize sn-glycerol 3-phosphate. Second, the mitochondrial outer membrane enzyme glycerol-3-phosphate acyltransferase esterifies an acyl-group to the sn-1 position of sn-glycerol 3-phosphate to form 1-acyl-sn-glycerol 3-phosphate (lysophosphatidic acid or LPA). Third, the enzyme 1-acyl-sn-glycerol-3-phosphate acyltransferase converts LPA into phosphatidic acid (PA or 1,2-diacyl-sn-glycerol 3-phosphate) by esterifying an acyl-group to the sn-2 position of the glycerol backbone. PA is then transferred to the inner mitochondrial membrane to continue cardiolipin synthesis. Fourth, magnesium-dependent phosphatidate cytidylyltransferase catalyzes the conversion of PA into CDP-diacylglycerol. Fifth, CDP-diacylglycerol--glycerol-3-phosphate 3-phosphatidyltransferase synthesizes phosphatidylglycerophosphate (PGP). Sixth, phosphatidylglycerophosphatase and protein-tyrosine phosphatase dephosphorylates PGP to form phosphatidylglycerol (PG). Last, cardiolipin synthase catalyzes the synthesis of cardiolipin by transferring a phosphatidyl group from a second CDP-diacylglycerol to PG. It requires a divalent metal cation cofactor. Newly synthesized cardiolipins undergo remodeling, a process carried out by the enzyme tafazzin. A mutated tafazzin gene disrupts this post-synthetic remodeling and causes Barth syndrome (BTHS), an X-linked human disease (PMID: 16973164). BTHS patients seem to lack acyl specificity and consequently, many potential cardiolipin species can exist (PMID: 16226238).

## Proteins
Phosphatidate cytidylyltransferase 2 (CDS2, O95674); Cardiolipin synthase (CRLS1, Q9UJA2); CDP-diacylglycerol--glycerol-3-phosphate 3-phosphatidyltransferase, mitochondrial (PGS1, Q32NB8); Glycerol-3-phosphate acyltransferase 1, mitochondrial (GPAM, Q9HCL2); Glycerol-3-phosphate dehydrogenase [NAD(+)], cytoplasmic (GPD1, P21695); Phosphatidylglycerophosphatase and protein-tyrosine phosphatase 1 (PTPMT1, Q8WUK0); 1-acyl-sn-glycerol-3-phosphate acyltransferase epsilon (AGPAT5, Q9NUQ2)

## Metabolites
CDP-DG(i-12:0/i-16:0); CDP-DG(i-13:0/i-19:0); CL(i-13:0/i-19:0/i-12:0/i-16:0); Coenzyme A; Cytidine monophosphate; Cytidine triphosphate; Dihydroxyacetone phosphate; Glycerol 3-phosphate; Hydrogen Ion; Isononadecanoyl-CoA; Isotridecanoyl-CoA; LPA(i-13:0/0:0); NAD; NADH; PA(i-13:0/i-19:0); PG(i-13:0/i-19:0); PGP(i-13:0/i-19:0); Phosphate; Pyrophosphate; Water

## Reactions
1. NADH + Dihydroxyacetone phosphate + Hydrogen Ion => NAD + Glycerol 3-phosphate; enzyme: Glycerol-3-phosphate dehydrogenase [NAD(+)], cytoplasmic (GPD1)
2. Isotridecanoyl-CoA + Glycerol 3-phosphate => Coenzyme A + LPA(i-13:0/0:0); enzyme: Glycerol-3-phosphate acyltransferase 1, mitochondrial (GPAM)
3. LPA(i-13:0/0:0) + Isononadecanoyl-CoA => Coenzyme A + PA(i-13:0/i-19:0); enzyme: 1-acyl-sn-glycerol-3-phosphate acyltransferase epsilon (AGPAT5)
4. Cytidine triphosphate + PA(i-13:0/i-19:0) => CDP-DG(i-13:0/i-19:0) + Pyrophosphate; enzyme: Phosphatidate cytidylyltransferase 2 (CDS2); EC 2.7.7.41
5. CDP-DG(i-13:0/i-19:0) + Glycerol 3-phosphate => PGP(i-13:0/i-19:0) + Cytidine monophosphate; enzyme: CDP-diacylglycerol--glycerol-3-phosphate 3-phosphatidyltransferase, mitochondrial (PGS1); EC 2.7.8.5
6. PGP(i-13:0/i-19:0) + Water => PG(i-13:0/i-19:0) + Phosphate; enzyme: Phosphatidylglycerophosphatase and protein-tyrosine phosphatase 1 (PTPMT1)
7. CDP-DG(i-12:0/i-16:0) + PG(i-13:0/i-19:0) => Cytidine monophosphate + CL(i-13:0/i-19:0/i-12:0/i-16:0); enzyme: Cardiolipin synthase (CRLS1)

## Linked pathways
Glycolysis via Dihydroxyacetone phosphate

## References
PMID 16678169, PMID 21173190, PMID 22409430, PMID 18238778, PMID 16460752, PMID 24549054, PMID 7772607, PMID 14702039, PMID 17974005